One subsystem of 21025 (SBRG/Pseudomonas_putida_GEMs), a genome-scale metabolic model of an organism or community that the file does not name: 7 reactions and 8 genes.
The model file names no subsystems; reactions are grouped by the subsystem or pathway that their identifiers have in BiGG, VMH, KEGG or MetaCyc, so a group may be only a fragment of its pathway.

reaction | equation | compartment | EC | gene rule | PMID
adenosine 5 phosphosulfate reductase | Adenosine 5'-phosphosulfate + Reduced thioredoxin => AMP + 2 H+ + Sulfite + Oxidized thioredoxin | cytosol | 1.8.4.10 | (PP_2328 and PP_0510) or (PP_2328 and PP_5069) or (PP_2328 and PP_5215) | -
adenosine 5 phosphosulfate reductase | Adenosine 5'-phosphosulfate + Glutaredoxin (reduced) => AMP + Glutaredoxin (oxidized) + 2 H+ + Sulfite | cytosol | - | (PP_2328 and PP_5054) or (PP_2328 and PP_2958) | -
FMNH2 dependent monooxygenase pentanesulfonate | Reduced FMN + O2 + Pentanesulfonate => FMN + H2O + H+ + Pentanal + Sulfite | cytosol | - | PP_0238 | -
FMNH2 dependent monooxygenase | Reduced FMN + O2 + Taurine => Aminoacetaldehyde + FMN + H2O + H+ + Sulfite | cytosol | - | PP_0238 | -
Aminoacetaldehyde oxidation | Aminoacetaldehyde + H2O + NAD+ => Glycine + 2 H+ + NADH | cytosol | - | - | -
Metanesulfonate reductase NADPH2 | Methanethiol + 3 H2O + 3 NADP+ <=> 4 H+ + Methanesulfonate + 3 NADPH | cytosol | 1.8.2.2 | - | -
Mycothiol synthase | Acetyl-CoA + Cys-1D-myo-inositol 2-deoxy-D-glucopyranoside => CoA + Mycothiol (reduced) | cytosol | - | 31800_01393 | -

Subsystem: Sulfur metabolism